Folate Metabolism in Limosilactobacillus reuteri
Subsystem of Lreu (Lactobacillus_reuteri_MM41A_GEM), a genome-scale metabolic model of Limosilactobacillus reuteri. It holds 11 reactions and 11 genes.
The model file names no subsystems; reactions are grouped by the subsystem or pathway that their identifiers have in BiGG, VMH, KEGG or MetaCyc, so a group may be only a fragment of its pathway.

- 5_Formyltetrahydrofolate + ATP(4-) => ADP + 5,10-Methenyltetrahydrofolate + phosphate in the cytosol. 5 formyltetrahydrofolate cyclo ligase (EC 6.3.3.2), encoded by MBLCLPDI_01344.
- H2O + 5,10-Methenyltetrahydrofolate <=> 10-Formyltetrahydrofolate + H+ in the cytosol. methenyltetrahydrofolate cyclohydrolase (EC 1.5.1.15, 3.5.4.9), encoded by MBLCLPDI_01316.
- 5,10-Methylenetetrahydrofolate + NADP+ <=> 5,10-Methenyltetrahydrofolate + NADPH in the cytosol. methylenetetrahydrofolate dehydrogenase NADP (EC 1.5.1.5), encoded by MBLCLPDI_01316.
- H2O + 5,10-Methenyltetrahydrofolate => 5-Formyltetrahydrofolate + H+ in the cytosol. Tetrahydrofolate aminomethyltransferase (EC 2.1.2.10), encoded by G_MBLCLPDI_00504.
- ATP(4-) + Formate + 5,6,7,8-Tetrahydrofolate => 10-Formyltetrahydrofolate + ADP + phosphate in the cytosol. formate tetrahydrofolate ligase (EC 6.3.4.3), encoded by MBLCLPDI_00137.
- 2-Amino-4-hydroxy-6-hydroxymethyl-7,8-dihydropteridine + ATP(4-) => 2-Amino-4-hydroxy-6-hydroxymethyl-7,8-dihydropteridine diphosphate + AMP + H+ in the cytosol. 2 amino 4 hydroxy 6 hydroxymethyldihydropteridine diphosphokinase, encoded by MBLCLPDI_01415.
- 2-Amino-4-hydroxy-6-hydroxymethyl-7,8-dihydropteridine diphosphate + 4-Aminobenzoate => Dihydropteroate + Diphosphate in the cytosol. Dihydropteroate synthase (EC 2.5.1.15), encoded by MBLCLPDI_01411.
- ATP(4-) + L-Glutamate + 5,6,7,8-Tetrahydrofolate <=> ADP + H+ + phosphate + Tetrahydrofolyl-[Glu](2) in the cytosol. TetrahydrofolateL glutamate gamma ligase ADP forming (EC 6.3.2.17), encoded by MBLCLPDI_01413 or MBLCLPDI_00560.
- Glycolaldehyde + H2O + NAD+ => Glycolate + 2 H+ + NADH in the cytosol. Glycolaldehyde dehydrogenase (EC 1.2.1.21), no gene assigned.
- Glycine + NAD+ + 5,6,7,8-Tetrahydrofolate => CO2 + 5,10-Methylenetetrahydrofolate + NADH + Ammonium in the cytosol. Glycine Cleavage System (EC 1.4.4.2, 1.8.1.4, 2.1.2.10), encoded by G_MBLCLPDI_00191 or G_MBLCLPDI_00524 or (G_MBLCLPDI_00191 and G_MBLCLPDI_00524).
- 5,10-Methylenetetrahydrofolate + NAD+ => 5,10-Methenyltetrahydrofolate + NADH in the cytosol. Methylenetetrahydrofolate dehydrogenase  NAD (EC 1.5.1.15), encoded by G_MBLCLPDI_01316.

Genes: MBLCLPDI_01344, MBLCLPDI_00137, MBLCLPDI_01415, MBLCLPDI_01316, MBLCLPDI_01413, MBLCLPDI_00560, MBLCLPDI_01411, G_MBLCLPDI_00191, G_MBLCLPDI_00524, G_MBLCLPDI_01316, G_MBLCLPDI_00504